# Cardiolipin Biosynthesis CL(i-14:0/i-17:0/i-12:0/a-15:0)[rac] (PW477247)

Organism: Homo sapiens
Category: Metabolic

## Reactions among these elements
1. Dihydroxyacetone phosphate + NADH => Glycerol 3-phosphate + NAD; enzyme: Glycerol-3-phosphate dehydrogenase [NAD(+)], cytoplasmic (GPD1)
2. Isotetradecanoyl-CoA + Glycerol 3-phosphate => Coenzyme A + LysoPA(i-14:0/0:0); enzyme: Glycerol-3-phosphate acyltransferase (GPAM)
3. LysoPA(i-14:0/0:0) + Isoheptadecanoyl-CoA => PA(i-14:0/i-17:0) + Coenzyme A; enzyme: 1-Acyl-sn-glycerol-3-phosphate acyltransferase epsilon (AGPAT5)
4. Cytidine triphosphate + PA(i-14:0/i-17:0) => Pyrophosphate + CDP-DG(i-14:0/i-17:0); enzyme: Phosphatidate cytidylyltransferase 2 (CDS2)
5. CDP-DG(i-14:0/i-17:0) + Glycerol 3-phosphate => PGP(i-14:0/i-17:0) + Cytidine monophosphate; enzyme: CDP-diacylglycerol--glycerol-3-phosphate 3-phosphatidyltransferase, mitochondrial (PGS1)

## Proteins
Glycerol-3-phosphate dehydrogenase [NAD(+)], cytoplasmic (GPD1, P21695); 1-Acyl-sn-glycerol-3-phosphate acyltransferase epsilon (AGPAT5, Q9NUQ2); Phosphatidate cytidylyltransferase 2 (CDS2, O95674); CDP-diacylglycerol--glycerol-3-phosphate 3-phosphatidyltransferase, mitochondrial (PGS1, Q32NB8); Phosphatidylglycerophosphatase and protein-tyrosine phosphatase 1 (PTPMT1, Q8WUK0); Cardiolipin synthase (CRLS1, Q9UJA2); Glycerol-3-phosphate acyltransferase

## Genes in the diagram
GPAM

## Metabolites
CDP-DG(i-12:0/a-15:0); CDP-DG(i-14:0/i-17:0); Coenzyme A; Cytidine monophosphate; Cytidine triphosphate; Dihydroxyacetone phosphate; Glycerol 3-phosphate; Hydrogen Ion; Isoheptadecanoyl-CoA; Isotetradecanoyl-CoA; LysoPA(i-14:0/0:0); NAD; NADH; PA(i-14:0/i-17:0); PG(16:0/16:0); PGP(i-14:0/i-17:0); Phosphate; Pyrophosphate; Water

## Description
Cardiolipin (CL) is an important component of the inner mitochondrial membrane where it constitutes about 20% of the total lipid composition. It is essential for the optimal function of numerous enzymes that are involved in mitochondrial energy metabolism (Wikipedia). Cardiolipin biosynthesis occurs mainly in the mitochondria, but there also exists an alternative synthesis route for CDP-diacylglycerol that takes place in the endoplasmic reticulum. This second route may supplement this pathway. All membrane-localized enzymes are coloured dark green in the image. First, dihydroxyacetone phosphate (or glycerone phosphate) from glycolysis is used by the cytosolic enzyme glycerol-3-phosphate dehydrogenase [NAD(+)] to synthesize sn-glycerol 3-phosphate. Second, the mitochondrial outer membrane enzyme glycerol-3-phosphate acyltransferase esterifies an acyl-group to the sn-1 position of sn-glycerol 3-phosphate to form 1-acyl-sn-glycerol 3-phosphate (lysophosphatidic acid or LPA). Third, the enzyme 1-acyl-sn-glycerol-3-phosphate acyltransferase converts LPA into phosphatidic acid (PA or 1,2-diacyl-sn-glycerol 3-phosphate) by esterifying an acyl-group to the sn-2 position of the glycerol backbone. PA is then transferred to the inner mitochondrial membrane to continue cardiolipin synthesis. Fourth, magnesium-dependent phosphatidate cytidylyltransferase catalyzes the conversion of PA into CDP-diacylglycerol. Fifth, CDP-diacylglycerol--glycerol-3-phosphate 3-phosphatidyltransferase synthesizes phosphatidylglycerophosphate (PGP). Sixth, phosphatidylglycerophosphatase and protein-tyrosine phosphatase dephosphorylates PGP to form phosphatidylglycerol (PG). Last, cardiolipin synthase catalyzes the synthesis of cardiolipin by transferring a phosphatidyl group from a second CDP-diacylglycerol to PG. It requires a divalent metal cation cofactor.

## References
PMID 16678169, PMID 21173190, PMID 22409430, PMID 16460752